# Cardiolipin Biosynthesis CL(10:0/i-12:0/14:0/a-21:0) (SMP0180175)

Organism: Homo sapiens
Category: Metabolite Pathway / Metabolic

## Summary
Cardiolipin (CL) is an important component of the inner mitochondrial membrane where it constitutes about 20% of the total lipid composition. It is essential for the optimal function of numerous enzymes that are involved in mitochondrial energy metabolism (Wikipedia). Cardiolipin biosynthesis occurs mainly in the mitochondria, but there also exists an alternative synthesis route for CDP-diacylglycerol that takes place in the endoplasmic reticulum. This second route may supplement this pathway. All membrane-localized enzymes are coloured dark green in the image. First, dihydroxyacetone phosphate (or glycerone phosphate) from glycolysis is used by the cytosolic enzyme glycerol-3-phosphate dehydrogenase [NAD(+)] to synthesize sn-glycerol 3-phosphate. Second, the mitochondrial outer membrane enzyme glycerol-3-phosphate acyltransferase esterifies an acyl-group to the sn-1 position of sn-glycerol 3-phosphate to form 1-acyl-sn-glycerol 3-phosphate (lysophosphatidic acid or LPA). Third, the enzyme 1-acyl-sn-glycerol-3-phosphate acyltransferase converts LPA into phosphatidic acid (PA or 1,2-diacyl-sn-glycerol 3-phosphate) by esterifying an acyl-group to the sn-2 position of the glycerol backbone. PA is then transferred to the inner mitochondrial membrane to continue cardiolipin synthesis. Fourth, magnesium-dependent phosphatidate cytidylyltransferase catalyzes the conversion of PA into CDP-diacylglycerol. Fifth, CDP-diacylglycerol--glycerol-3-phosphate 3-phosphatidyltransferase synthesizes phosphatidylglycerophosphate (PGP). Sixth, phosphatidylglycerophosphatase and protein-tyrosine phosphatase dephosphorylates PGP to form phosphatidylglycerol (PG). Last, cardiolipin synthase catalyzes the synthesis of cardiolipin by transferring a phosphatidyl group from a second CDP-diacylglycerol to PG. It requires a divalent metal cation cofactor.

## Reactions among these elements
1. Dihydroxyacetone phosphate + NADH => Glycerol 3-phosphate + NAD; enzyme: Glycerol-3-phosphate dehydrogenase [NAD(+)], cytoplasmic (GPD1)
2. Decanoyl-CoA + Glycerol 3-phosphate => Coenzyme A + LysoPA(10:0/0:0); enzyme: Glycerol-3-phosphate acyltransferase (GPAM), glycerol-3-phosphate acyltransferase
3. LysoPA(10:0/0:0) + Isododecanoyl-CoA => Coenzyme A + PA(10:0/i-12:0); enzyme: 1-Acyl-sn-glycerol-3-phosphate acyltransferase epsilon

## Proteins
Glycerol-3-phosphate dehydrogenase [NAD(+)], cytoplasmic (GPD1, P21695); 1-Acyl-sn-glycerol-3-phosphate acyltransferase epsilon (AGPAT5, Q9NUQ2); Phosphatidate cytidylyltransferase 2 (CDS2, O95674); CDP-diacylglycerol--glycerol-3-phosphate 3-phosphatidyltransferase, mitochondrial (PGS1, Q32NB8); Phosphatidylglycerophosphatase and protein-tyrosine phosphatase 1 (PTPMT1, Q8WUK0); Cardiolipin synthase (CRLS1, Q9UJA2); Glycerol-3-phosphate acyltransferase

## Genes in the diagram
GPAM

## Metabolites
Coenzyme A; Cytidine monophosphate; Cytidine triphosphate; Decanoyl-CoA; Dihydroxyacetone phosphate; Glycerol 3-phosphate; Hydrogen Ion; Isododecanoyl-CoA; LysoPA(10:0/0:0); NAD; NADH; PA(10:0/i-12:0); PG(16:0/16:0); Phosphate; Pyrophosphate; Water

## References
PMID 16678169, PMID 21173190, PMID 22409430, PMID 18238778, PMID 16460752, PMID 24549054, PMID 7772607, PMID 14702039, PMID 17974005